Pathway: Taurine and hypotaurine metabolism - Bacillus subtilis BSn5
KEGG pathway bsn00430
Organism: Bacillus subtilis BSn5 (Prokaryotes > Bacteria > Bacilli > Bacillus)
The steps and any description are KEGG's general ones. This genome's genes are matched to them by orthology.
Only part of this genome's gene assignments is listed here.
Class: Metabolism > Metabolism of other amino acids

Phosphate acetyltransferase-acetate kinase pathway, acetyl-CoA => acetate (module M00579, complete in this genome)
Step 1: Acetyl-CoA <=> Acetyl phosphate. Acetyl-CoA + Orthophosphate <=> CoA + Acetyl phosphate (R00230, EC 2.3.1.8). Catalysed by phosphate acetyltransferase: eutD (BSn5_09820).
Step 2: Acetyl phosphate <=> Acetate. ATP + Acetate <=> ADP + Acetyl phosphate (R00315, EC 2.7.2.1). Catalysed by acetate kinase: BSn5_05575.

Further reactions
  L-Cysteine => 3-Sulfino-L-alanine. L-Cysteine + Oxygen <=> 3-Sulfino-L-alanine (R00893, EC 1.13.11.20). Catalysed by cysteine dioxygenase: BSn5_06425.
  L-Glutamate => 2-Oxoglutarate. L-Glutamate + NAD+ + H2O <=> 2-Oxoglutarate + Ammonia + NADH + H+ (R00243, EC 1.4.1.2). Catalysed by glutamate dehydrogenase: BSn5_01970, BSn5_09890.
  Taurine => 5-L-Glutamyl-taurine. (5-L-Glutamyl)-peptide + Taurine <=> Peptide + 5-L-Glutamyl-taurine (R01687, EC 2.3.2.2). Catalysed by gamma-glutamyltranspeptidase / glutathione hydrolase: BSn5_00565, BSn5_08970.
  Taurine + Pyruvate <=> Sulfoacetaldehyde + L-Alanine (R05652, EC 2.6.1.77). Catalysed by taurine-pyruvate aminotransferase: BSn5_16510.
  L-Alanine <=> Pyruvate. L-Alanine + NAD+ + H2O <=> Pyruvate + Ammonia + NADH + H+ (R00396, EC 1.4.1.1). Catalysed by alanine dehydrogenase: BSn5_06855.

Modules complete in this genome
  Phosphate acetyltransferase-acetate kinase pathway, acetyl-CoA => acetate (M00579)
